iHsaEC21 (MSBIDynamics/HMPV-Host-VBOF): Glutamate metabolism
Organism: an organism or community that the file does not name
7 reactions and 10 genes.
The model file names no subsystems; reactions are grouped by the subsystem or pathway that their identifiers have in BiGG, VMH, KEGG or MetaCyc, so a group may be only a fragment of its pathway.

1. carbamoyl-phosphate synthase (ammonia) (mitochondria, EC 6.3.4.16, 6.3.5.5
   2 ATP + Bicarbonate + Ammonium -> 2 ADP + Phosphate + Carbamoyl phosphate + 2 H+  (CCO-MIT-LUM)
   Genes: CPS1 or CPS1

2. glutamine synthetase, EC 6.3.1.2
   Ammonium + glutamate + ATP -> L-glutamine + H+ + ADP + Phosphate  (CCO-CYTOSOL)
   Genes: GLUL or LGSN

3. glutaminase (mitochondrial), EC 6.3.5.2, 4.3.3.6, 6.3.5.5, 1.4.7.1, 6.3.5.4, 3.5.1.2, 6.3.4.2, 1.4.1.13, 3.5.1.38
   H2O + L-Glutamine -> L-Glutamate + Ammonium  (CCO-MIT-LUM)
   Genes: GLS2 or GLS2 or GLS

4. 4-aminobutyrate transaminase, reversible (mitochondrial), EC 2.6.1.19
   4-Aminobutanoate + 2-Oxoglutarate <-> Succinic semialdehyde + L-Glutamate  (CCO-MIT-LUM)
   Genes: ABAT or ABAT

5. glutamate dehydrogenase (NADP), mitochondrial, EC 1.4.1.13, 1.4.1.3, 1.4.1.4
   H2O + L-Glutamate + NADP+ <-> NADPH + H+ + Ammonium + 2-Oxoglutarate  (CCO-MIT-LUM)
   Genes: GLUD2 or GLUD1

6. succinate-semialdehyde dehydrogenase (NAD) reversible (mitochondrial), EC 1.2.1.16, 1.2.1.24
   H2O + Succinic semialdehyde + NAD+ -> Succinate + NADH + 2 H+  (CCO-MIT-LUM)
   Genes: ALDH5A1 or ALDH5A1

7. glutathione oxidoreductase, EC 1.8.1.7
   Oxidized glutathione + H+ + NADPH -> 2 Reduced glutathione + NADP+  (CCO-MIT-LUM)
   Genes: GSR